One subsystem of AGORA2 Streptococcus pneumoniae GA08825, a genome-scale metabolic model of Streptococcus pneumoniae GA08825, version 2.01: 7 reactions and 6 genes.

1. 5aizc decarboxylase, EC 4.1.1.21
   5-amino-1-(5-phospho-D-ribosyl)imidazole-4-carboxylate + proton -> 5-amino-1-(5-phospho-D-ribosyl)imidazole + Carbon dioxide  (cytosol)
   Genes: (CN82_RS03505 and CN82_RS03510) or CN82_RS03510 or CN82_RS03505

2. Purine-Nucleoside Phosphorylase (Deoxyadenosine), EC 2.4.2.1
   2-deoxyadenosine + hydrogenphosphate <-> 2-Deoxy-D-ribose 1-phosphate + Adenine  (cytosol)
   Genes: CN82_RS06975 or CN82_RS06955

3. Purine-Nucleoside Phosphorylase (Deoxyguanosine), EC 2.4.2.1, 2.4.2.4
   Deoxyguanosine + hydrogenphosphate <-> 2-Deoxy-D-ribose 1-phosphate + Guanine  (cytosol)
   Genes: CN82_RS06955 or CN82_RS06975

4. Purine-Nucleoside Phosphorylase (Deoxyinosine), EC 2.4.2.1, 2.4.2.4
   Deoxyinosine + hydrogenphosphate <-> 2-Deoxy-D-ribose 1-phosphate + Hypoxanthine  (cytosol)
   Genes: CN82_RS06975 or CN82_RS06955

5. Purine-Nucleoside Phosphorylase (Inosine), EC 2.4.2.1, 2.4.2.15
   Inosine + hydrogenphosphate <-> Hypoxanthine + alpha-D-Ribose 1-phosphate  (cytosol)
   Genes: CN82_RS06955 or CN82_RS06975

6. Purine-Nucleoside Phosphorylase (Guanosine), EC 2.4.2.1, 2.4.2.15
   Guanosine + hydrogenphosphate <-> Guanine + alpha-D-Ribose 1-phosphate  (cytosol)
   Genes: CN82_RS06975 or CN82_RS06955

7. xanthine phosphoribosyltransferase, EC 2.4.2.22, 2.4.2.8
   5-Phospho-alpha-D-ribose 1-diphosphate + Xanthine -> Diphosphate + Xanthosine 5-phosphate  (cytosol)
   Genes: CN82_RS13670 or CN82_RS11340

Genes: CN82_RS03505, CN82_RS03510, CN82_RS06975, CN82_RS06955, CN82_RS13670, CN82_RS11340

Subsystem: Purine catabolism